Reactions with no subsystem in Lactobacillus sp. ASF360 (part 2 of 2)
Subsystem of Lactobacillus sp. ASF360 (Tjmoutinho/Lactobacillus), a genome-scale metabolic model of Lactobacillus sp. ASF360. It holds 245 reactions and 170 genes.

- H+ + dATP + GMP ⇌ GDP + dADP in the cytosol. guanylate kinase (GMP:dATP), encoded by 97137_._3_._peg_._1434.
- NAD + 5beta-Cholestane-3alpha,7alpha,26-triol ⇌ NADH + H+ + 3alpha,7alpha-Dihydroxy-5beta-cholestan-26-al in the cytosol. rxn03282 (EC 1.1.1.1), encoded by 97137_._3_._peg_._1622 or 97137_._3_._peg_._321 or 97137_._3_._peg_._777.
- H2O + Brachiose → 2 D-Glucose in the cytosol. Isomaltose 6-alpha-D-glucanohydrolase (EC 3.2.1.10), encoded by 97137_._3_._peg_._390.
- → RNA transcription in the cytosol. RNA transcription, encoded by 97137_._3_._peg_._1289 and 97137_._3_._peg_._1321 and 97137_._3_._peg_._1322 and 97137_._3_._peg_._1477 and 97137_._3_._peg_._174 and 97137_._3_._peg_._175 and 97137_._3_._peg_._242 and 97137_._3_._peg_._663 and 97137_._3_._peg_._852.
- CTP + 1,2-didodecanoyl-sn-glycerol 3-phosphate ⇌ PPi + H+ + CDP-1,2-didodecanoylglycerol in the cytosol. CDP-diacylglycerol synthetase (n-C12:0) (EC 2.7.7.41), encoded by 97137_._3_._peg_._857.
- alpha-D-Hexose 1-phosphate ⇌ alpha-D-Hexose 6-phosphate in the cytosol. alpha-D-Hexose 1-phosphate 1,6-phosphomutase (EC 5.4.2.2), encoded by 97137_._3_._peg_._1492.
- NAD + Formaldehyde + Mycothiol ⇌ NADH + H+ + S-Formylmycothiol in the cytosol. formaldehyde:NAD+ oxidoreductase (mycothiol-formylating) (EC 1.2.1.-, 1.2.1.66), encoded by 97137_._3_._peg_._784.
- H2O + Ala-Leu → L-Alanine + L-Leucine in the cytosol. aminopeptidase (EC 3.4.13.18), encoded by 97137_._3_._peg_._1556 or 97137_._3_._peg_._1438.
- 24 CDPglycerol + Diglucosyl-1,2 diisotetradecanoylglycerol ⇌ 24 CMP + 24 H+ + Isotetradecanoyllipoteichoic acid (n=24), linked, unsubstituted in the cytosol. isotetradecanoyl-lipoteichoic acid synthesis (n=24), linked, unsubstituted (EC 2.7.8.12), encoded by 97137_._3_._peg_._358.
- 24 ATP + 24 D-Alanine + Isotetradecanoyllipoteichoic acid (n=24), linked, unsubstituted → 24 PPi + 24 AMP + 48 H+ + Isotetradecanoyllipoteichoic acid (n=24), linked, D-alanine substituted in the cytosol. isotetradecanoyl-lipoteichoic acid synthesis (n=24), unlinked, D-alanine substituted, encoded by 97137_._3_._peg_._296.
- 24 UDP-glucose + Isotetradecanoyllipoteichoic acid (n=24), linked, unsubstituted ⇌ 24 UDP + Isotetradecanoyllipoteichoic acid (n=24), linked, glucose substituted in the cytosol. isotetradecanoyl-lipoteichoic acid synthesis (n=24), linked, glucose substituted (EC 2.4.1.52), encoded by 97137_._3_._peg_._354.
- NAD + Secondary alcohol ⇌ NADH + H+ + Ketone in the cytosol. Secondary_alcohol:NAD+ oxidoreductase (EC 1.1.1.1), encoded by 97137_._3_._peg_._1622 or 97137_._3_._peg_._321 or 97137_._3_._peg_._777.
- → Protein biosynthesis in the cytosol. Protein biosynthesis, encoded by (97137_._3_._peg_._1302 or 97137_._3_._peg_._962) and 97137_._3_._peg_._1170 and 97137_._3_._peg_._1235 and 97137_._3_._peg_._1243 and 97137_._3_._peg_._1257 and 97137_._3_._peg_._1258 and 97137_._3_._peg_._1282 and 97137_._3_._peg_._1283 and 97137_._3_._peg_._1288 and 97137_._3_._peg_._1290 and 97137_._3_._peg_._1291 and 97137_._3_._peg_._1292 and 97137_._3_._peg_._1296 and 97137_._3_._peg_._1297 and 97137_._3_._peg_._1298 and 97137_._3_._peg_._1299 and 97137_._3_._peg_._1300 and 97137_._3_._peg_._1301 and 97137_._3_._peg_._1303 and 97137_._3_._peg_._1304 and 97137_._3_._peg_._1305 and 97137_._3_._peg_._1306 and 97137_._3_._peg_._1307 and 97137_._3_._peg_._1308 and 97137_._3_._peg_._1309 and 97137_._3_._peg_._1310 and 97137_._3_._peg_._1311 and 97137_._3_._peg_._1312 and 97137_._3_._peg_._1313 and 97137_._3_._peg_._1314 and 97137_._3_._peg_._1315 and 97137_._3_._peg_._1316 and 97137_._3_._peg_._1318 and 97137_._3_._peg_._1319 and 97137_._3_._peg_._1329 and 97137_._3_._peg_._1333 and 97137_._3_._peg_._1345 and 97137_._3_._peg_._1407 and 97137_._3_._peg_._1411 and 97137_._3_._peg_._1431 and 97137_._3_._peg_._1439 and 97137_._3_._peg_._1440 and 97137_._3_._peg_._1488 and 97137_._3_._peg_._1498 and 97137_._3_._peg_._1499 and 97137_._3_._peg_._1512 and 97137_._3_._peg_._1513 and 97137_._3_._peg_._1519 and 97137_._3_._peg_._1545 and 97137_._3_._peg_._1593 and 97137_._3_._peg_._1607 and 97137_._3_._peg_._230 and 97137_._3_._peg_._232 and 97137_._3_._peg_._234 and 97137_._3_._peg_._241 and 97137_._3_._peg_._3 and 97137_._3_._peg_._366 and 97137_._3_._peg_._367 and 97137_._3_._peg_._368 and 97137_._3_._peg_._574 and 97137_._3_._peg_._580 and 97137_._3_._peg_._585 and 97137_._3_._peg_._654 and 97137_._3_._peg_._660 and 97137_._3_._peg_._661 and 97137_._3_._peg_._687 and 97137_._3_._peg_._749 and 97137_._3_._peg_._799 and 97137_._3_._peg_._800 and 97137_._3_._peg_._824 and 97137_._3_._peg_._862 and 97137_._3_._peg_._876 and 97137_._3_._peg_._878 and 97137_._3_._peg_._894 and 97137_._3_._peg_._915.
- CTP + 1,2-dihexadec-9-enoyl-sn-glycerol 3-phosphate ⇌ PPi + H+ + CDP-1,2-dihexadec-9-enoylglycerol in the cytosol. CDP-diacylglycerol synthetase (n-C16:1) (EC 2.7.7.41), encoded by 97137_._3_._peg_._857.
- CTP + 1,2-dianteisopentadecanoyl-sn-glycerol 3-phosphate ⇌ PPi + H+ + CDP-1,2-dianteisopentadecanoylglycerol in the cytosol. anteisopentadecanoyl-phosphatidate cytidylyltransferase (EC 2.7.7.41), encoded by 97137_._3_._peg_._857.
- 5 H2O + Dextrin → 6 D-Glucose in the cytosol. Maltodextrin glucosidase (dextrin), encoded by 97137_._3_._peg_._390.
- UDP-glucosamine ⇌ UDP-galactosamine in the cytosol. UDPglucosamine 4-epimerase (EC 5.1.3.16), encoded by 97137_._3_._peg_._325.
- H2O + Arbutin-6P ⇌ D-glucose-6-phosphate + Quinol in the cytosol. Arbutin 6-phosphate glucohydrolase (EC 3.2.1.86), encoded by 97137_._3_._peg_._334 or 97137_._3_._peg_._765 or 97137_._3_._peg_._769.
- H2O + O-Acylcarnitine ⇌ Carboxylic acid + H+ + Carnitine in the cytosol. O-Acylcarnitine acylhydrolase (EC 3.1.1.28), encoded by 97137_._3_._peg_._1107.
- H2O + Amide ⇌ NH3 + Carboxylic acid in the cytosol. rxn07056 (EC 3.5.1.1, 3.5.1.12, 3.5.1.19), encoded by 97137_._3_._peg_._1035 or 97137_._3_._peg_._547.
- H2O + Salicin-6P → D-glucose-6-phosphate + Saligenin in the cytosol. 6-phospho-beta-glucosidase, encoded by 97137_._3_._peg_._334 or 97137_._3_._peg_._765 or 97137_._3_._peg_._769.
- Citrate ⇌ Acetate + Oxaloacetate in the cytosol. citrate oxaloacetate-lyase (forming acetate from the pro-S carboxymethyl group of citrate) (EC 4.1.3.6), encoded by 97137_._3_._peg_._1010 or 97137_._3_._peg_._1009 or 97137_._3_._peg_._1011.
- ATP + Phycite ⇌ ADP + D-Erythritol 4-phosphate in the cytosol. ATP:erythritol 4-phosphotransferase (EC 2.7.1.27), encoded by 97137_._3_._peg_._387.
- H2O + 5-Hydroxyisourate → CO2 + H+ + (R)-Allantoin in the cytosol. rxn04132, no gene assigned.
- L-Lactate + Menaquinone 8 → Pyruvate + Menaquinol 8 in the cytosol. L-Lactate dehydrogenase (menaquinone) (EC 1.1.2.3), encoded by 97137_._3_._peg_._1017 or 97137_._3_._peg_._1339 or 97137_._3_._peg_._1496.
- 24 CDPglycerol + Diglucosyl-1,2 dianteisopentadecanoylglycerol ⇌ 24 CMP + 24 H+ + Anteisopentadecanoyllipoteichoic acid (n=24), linked, unsubstituted in the cytosol. anteisopentadecanoyl-lipoteichoic acid synthesis (n=24), linked, unsubstituted (EC 2.7.8.12), encoded by 97137_._3_._peg_._358.
- 24 UDP-glucose + Anteisopentadecanoyllipoteichoic acid (n=24), linked, unsubstituted ⇌ 24 UDP + Anteisopentadecanoyllipoteichoic acid (n=24), linked, glucose substituted in the cytosol. anteisopentadecanoyl-lipoteichoic acid synthesis (n=24), linked, glucose substituted (EC 2.4.1.52), encoded by 97137_._3_._peg_._354.
- 24 ATP + 24 D-Alanine + Anteisopentadecanoyllipoteichoic acid (n=24), linked, unsubstituted → 24 PPi + 24 AMP + 47 H+ + Anteisopentadecanoyllipoteichoic acid (n=24), linked, D-alanine substituted in the cytosol. anteisopentadecanoyl-lipoteichoic acid synthesis (n=24), unlinked, D-alanine substituted, encoded by 97137_._3_._peg_._296.
- ATP + Protein histidine ⇌ ADP + H+ + Protein N-pros-phosphohistidine in the cytosol. ATP:protein-L-histidine N(pi)-phosphotransferase (EC 2.7.13.1), encoded by 97137_._3_._peg_._952.
- CTP + 1,2-dioctadec-11-enoyl-sn-glycerol 3-phosphate ⇌ PPi + H+ + CDP-1,2-dioctadec-11-enoylglycerol in the cytosol. CDP-diacylglycerol synthetase (n-C18:1) (EC 2.7.7.41), encoded by 97137_._3_._peg_._857.
- CTP + 1,2-dihexadecanoyl-sn-glycerol 3-phosphate ⇌ PPi + H+ + CDP-1,2-dihexadecanoylglycerol in the cytosol. CDP-diacylglycerol synthetase (n-C16:0) (EC 2.7.7.41), encoded by 97137_._3_._peg_._857.
- ADP + ribose-5-phosphate ⇌ Phosphate + ADPribose in the cytosol. ADP:D-ribose-5-phosphate adenylyltransferase (EC 2.7.7.35), encoded by 97137_._3_._peg_._352.
- 24 CDPglycerol + Diglucosyl-1,2 diisopentadecanoylglycerol ⇌ 24 CMP + 24 H+ + Isopentadecanoyllipoteichoic acid (n=24), linked, unsubstituted in the cytosol. isopentadecanoyl-lipoteichoic acid synthesis (n=24), linked, unsubstituted (EC 2.7.8.12), encoded by 97137_._3_._peg_._358.
- 24 UDP-glucose + Isopentadecanoyllipoteichoic acid (n=24), linked, unsubstituted ⇌ 24 UDP + Isopentadecanoyllipoteichoic acid (n=24), linked, glucose substituted in the cytosol. isopentadecanoyl-lipoteichoic acid synthesis (n=24), linked, glucose substituted (EC 2.4.1.52), encoded by 97137_._3_._peg_._354.
- 24 ATP + 24 D-Alanine + Isopentadecanoyllipoteichoic acid (n=24), linked, unsubstituted → 24 PPi + 24 AMP + 48 H+ + Isopentadecanoyllipoteichoic acid (n=24), linked, D-alanine substituted in the cytosol. isopentadecanoyl-lipoteichoic acid synthesis (n=24), unlinked, D-alanine substituted, encoded by 97137_._3_._peg_._296.
- 3-Lysolecithin ⇌ 2-Lysolecithin in the cytosol. Lysolecithin 2,3-acylmutase (EC 5.4.1.1), encoded by 97137_._3_._peg_._979.
- CTP + 1,2-diisopentadecanoyl-sn-glycerol 3-phosphate ⇌ PPi + H+ + CDP-1,2-diisopentadecanoylglycerol in the cytosol. isopentadecanoyl-phosphatidate cytidylyltransferase (EC 2.7.7.41), encoded by 97137_._3_._peg_._857.
- NAD + Dihydrolipoamide ⇌ NADH + H+ + Lipoamide in the cytosol. Dihydrolipoamide:NAD+ oxidoreductase (EC 1.8.1.4), encoded by 97137_._3_._peg_._728.
- H2O + cellobiose 6-phoshate → D-Glucose + D-glucose-6-phosphate in the cytosol. 6-phospho-beta-D-glucosyl-(1->4)-D-glucose 6-phosphoglucohydrolase (EC 3.2.1.86), encoded by (97137_._3_._peg_._334 or 97137_._3_._peg_._765 or 97137_._3_._peg_._769) or (97137_._3_._peg_._334 or 97137_._3_._peg_._765 or 97137_._3_._peg_._769).
- 24 CDPglycerol + Diglucosyl-1,2 dimyristoylglycerol ⇌ 24 CMP + 24 H+ + Myristoyllipoteichoic acid (n=24), linked, unsubstituted in the cytosol. myristoyl-lipoteichoic acid synthesis (n=24), linked, unsubstituted (EC 2.7.8.12), encoded by 97137_._3_._peg_._358.
- 24 ATP + 24 D-Alanine + Myristoyllipoteichoic acid (n=24), linked, unsubstituted → 24 PPi + 24 AMP + 50 H+ + Myristoyllipoteichoic acid (n=24), linked, D-alanine substituted in the cytosol. myristoyl-lipoteichoic acid synthesis (n=24), unlinked, D-alanine substituted, encoded by 97137_._3_._peg_._296.
- 24 UDP-glucose + Myristoyllipoteichoic acid (n=24), linked, unsubstituted ⇌ 24 UDP + Myristoyllipoteichoic acid (n=24), linked, glucose substituted in the cytosol. myristoyl-lipoteichoic acid synthesis (n=24), linked, glucose substituted (EC 2.4.1.52), encoded by 97137_._3_._peg_._354.
- ATP + NH3 + Undecaprenyl-diphospho-N-acetylmuramoyl--N-acetylglucosamine-L-ala-D-glu-meso-2-6-diaminopimeloyl-D-ala-D-ala → ADP + Phosphate + H+ + Undecaprenyl-diphospho-N-acetylmuramoyl-(N-acetylglucosamine)-L-alanyl-D-glutaminyl-meso-2,6-diaminopimeloyl-D-alanyl-D-alanine in the cytosol. Undecaprenyl-diphospho-N-acetylmuramoyl-(N-acetylglucosamine)- (EC 6.3.1.2), encoded by 97137_._3_._peg_._1481.
- 45 CDPglycerol + N-Acetyl-beta-D-mannosaminyl-1,4-N-acetyl-D- glucosaminyldiphosphoundecaprenol ⇌ 45 CMP + 45 H+ + Prenol-45n teichoic acid in the cytosol. CDP-glycerol:poly(glycerophosphate) glycerophosphotransferase (EC 2.7.8.12), encoded by 97137_._3_._peg_._358 and 97137_._3_._peg_._358.
- 45 UDP-glucose + Prenol-45n teichoic acid ⇌ 45 UDP + Prenol-45n teichoic acid-glucose substituted in the cytosol. Poly(glycerol-phosphate) alpha-glucosyltransferase (EC 2.4.1.52), encoded by 97137_._3_._peg_._354.
- 45 ATP + 45 D-Alanine + Prenol-45n teichoic acid → 45 PPi + 45 AMP + 90 H+ + Prenol-45n teichoic acid-alanine substituted in the cytosol. D-alanine-poly(phosphoribitol) ligase (EC 6.1.1.13), encoded by 97137_._3_._peg_._293 and 97137_._3_._peg_._294 and 97137_._3_._peg_._296.
- AMP + Triphosphate ⇌ ADP + PPi in the cytosol. adenylate kinase (Inorganic triphosphate), encoded by 97137_._3_._peg_._1294.
- H2O + 5-Hydroxyisourate → CO2 + H+ + Allantoin in the cytosol. rxn04133, no gene assigned.
- 24 CDPglycerol + Diglucosyl-1,2 dipalmitoylglycerol ⇌ 24 CMP + 24 H+ + Palmitoyllipoteichoic acid (n=24), linked, unsubstituted in the cytosol. palmitoyl-lipoteichoic acid synthesis (n=24), linked, unsubstituted (EC 2.7.8.12), encoded by 97137_._3_._peg_._358.
- 24 UDP-glucose + Palmitoyllipoteichoic acid (n=24), linked, unsubstituted ⇌ 24 UDP + Palmitoyllipoteichoic acid (n=24), linked, glucose substituted in the cytosol. palmitoyl-lipoteichoic acid synthesis (n=24), linked, glucose substituted (EC 2.4.1.52), encoded by 97137_._3_._peg_._354.
- 24 ATP + 24 D-Alanine + Palmitoyllipoteichoic acid (n=24), linked, unsubstituted → 24 PPi + 24 AMP + 48 H+ + Palmitoyllipoteichoic acid (n=24), linked, D-alanine substituted in the cytosol. palmitoyl-lipoteichoic acid synthesis (n=24), unlinked, D-alanine substituted, encoded by 97137_._3_._peg_._296.
- H2O2 + trdrd → 2 H2O + trdox in the cytosol. hydrogen peroxide reductase (thioredoxin) (EC 1.11.1.-), encoded by Thioredoxin.
- CTP + 1,2-ditetradecanoyl-sn-glycerol 3-phosphate ⇌ PPi + H+ + CDP-1,2-ditetradecanoylglycerol in the cytosol. CDP-diacylglycerol synthetase (n-C14:0) (EC 2.7.7.41), encoded by 97137_._3_._peg_._857.
- H2O + Adenosine 3-5-bisphosphate → Phosphate + AMP in the cytosol. Adenosine 3',5'-bisphosphate 3'-phosphohydrolase (EC 3.1.3.7), no gene assigned.
- S-Adenosyl-homocysteine + H+ + Menaquinone 7 → S-Adenosyl-L-methionine + 2dmmq7 in the cytosol. S-adenosylmethione:2-demthylmenaquinone methyltransferase (menaquinone 7), no gene assigned.
- NADH + CO2 + PPi + H+ + 2dmmq7 → NAD + 1-4-Dihydroxy-2-naphthoate + all-trans-Heptaprenyl diphosphate in the cytosol. 1,4-dihydroxy-2-naphthoate octaprenyltransferase, no gene assigned.
- Isopentenyldiphosphate + all-trans-Heptaprenyl diphosphate → PPi + H+ + Farnesylfarnesylgeraniol in the cytosol. rxn12008 (EC 2.5.1.-), no gene assigned.
- CO2 + 2 S-Adenosyl-homocysteine + H+ + Cobalt-precorrin 8 → 2 S-Adenosyl-L-methionine + Cobalt-precorrin 6B in the cytosol. precorrin-6Y C5,15-methyltransferase (decarboxylating) (EC 2.1.1.132), no gene assigned.
- S-Adenosyl-homocysteine + Cobalt-precorrin 3 → S-Adenosyl-L-methionine + 2 H+ + Cobalt-precorrin 2 in the cytosol. Cobalt-precorrin-2 C(20)-methyltransferase (EC 2.1.1.151), no gene assigned.
- O2 + 2 2-Octaprenylphenol → 2 2-Octaprenyl-6-hydroxyphenol in the cytosol. 2-octaprenylphenol hydroxylase, no gene assigned.
- H+ + Glycerophosphoethanolamine + ocdca → H2O + 2-Acyl-sn-glycero-3-phosphoethanolamine (n-C18:0) in the cytosol. Lysophospholipase L2 (2-acylglycerophosphoethanolamine, n-C18:0) (EC 3.1.1.5), no gene assigned.
- H+ + ocdca + 2-Acyl-sn-glycero-3-phosphoethanolamine (n-C18:0) → H2O + phosphatidylethanolamine dioctadecanoyl in the cytosol. Phospholipase A1 (phosphatidylethanolamine, n-C18:0) (periplasm) (EC 3.1.1.32), no gene assigned.
- NAD + H+ + 2 Cob(I)yrinate diamide → NADH + 2 Cob(II)yrinate diamide in the cytosol. cob(II)yrinic acid a,c-diamide reductase, no gene assigned.
- S-Adenosyl-homocysteine + H+ + Acetaldehyde + Cobalt-precorrin 6 → H2O + S-Adenosyl-L-methionine + Cobalt-precorrin 5 in the cytosol. precorrin-5 C1-methyltransferase (EC 2.1.1.-), no gene assigned.
- Isopentenyldiphosphate + all-trans-Hexaprenyl diphosphate → PPi + H+ + all-trans-Heptaprenyl diphosphate in the cytosol. trans-hexaprenyltranstransferase (EC 2.5.1.-, 2.5.1.30), no gene assigned.
- H2O + 30 UDP-glucose + 30 UDP-N-acetyl-D-galactosamine → 30 UDP + 30 H+ + 30 UMP + tcam in the cytosol. TECA4S, no gene assigned.
- O2 + 2-Octaprenyl-6-methoxyphenol → H2O + 2-Octaprenyl-6-methoxy-1,4-benzoquinone in the cytosol. 2-octaprenyl-6-methoxyphenol hydroxylase, no gene assigned.
- H+ + ocdca + Glycerophosphoglycerol → H2O + 1-Acyl-sn-glycero-3-phosphoglycerol octadecanoyl in the cytosol. Lysophospholipase L1 (2-acylglycerophosphoglycerol, n-C18:0) (periplasm) (EC 3.1.1.5), no gene assigned.
- H+ + ocdca + 1-Acyl-sn-glycero-3-phosphoglycerol octadecanoyl → H2O + Phosphatidylglycerol dioctadecanoyl in the cytosol. Phospholipase A2 (phosphatidylglycerol, n-C18:0) (periplasm) (EC 3.1.1.4), no gene assigned.
- 2 Phosphatidylglycerol dioctadecanoyl → Glycerol + Stearoylcardiolipin (B. subtilis) in the cytosol. stearoyl-cardiolipin synthase, no gene assigned.
- ADPglucose + glycogen(n-1) ⇌ ADP + Glycogen in the cytosol. glycogen synthase (ADPGlc) (EC 2.4.1.21), encoded by 97137_._3_._peg_._1062.
- Phosphate + Glycogen ⇌ Glucose-1-phosphate + glycogen(n-1) in the cytosol. 1,4-alpha-glucan-branching enzyme, encoded by 97137_._3_._peg_._1061.
- NADPH + H+ + 5-methyl-3-oxo-hexanoyl-ACP → NADP + 5-methyl-3-hydroxy-hexanoyl-ACP in the cytosol. 5-methyl-3-oxo-hexanoyl-ACP:NADP+ oxidoreductase (EC 1.1.1.0), no gene assigned.
- 5-methyl-3-hydroxy-hexanoyl-ACP → H2O + 5-methyl-trans-hex-2-enoyl-ACP in the cytosol. 5-methyl-3-hydroxy-hexanoyl-ACP hydro-lyase (EC 4.2.1.0), no gene assigned.
- NADH + H+ + 5-methyl-trans-hex-2-enoyl-ACP → NAD + 5-methyl-hexanoyl-ACP in the cytosol. 5-methyl-trans-hex-2-enoyl-ACP:NAD+ oxidoreductase (A-specific) (EC 1.3.1.0), no gene assigned.
- Malonyl-acyl-carrierprotein- + 5-methyl-hexanoyl-ACP → CO2 + ACP + 7-methyl-3-oxo-octanoyl-ACP in the cytosol. 5-methyl-hexanoyl-ACP:malonyl-[acyl-carrier-protein] C-acyltransferase (decarboxylating) (EC 2.3.1.0), no gene assigned.
- 8 H2O + 16 NADP + 7 CO2 + 7 ACP + Octadecanoyl-ACP → 16 NADPH + 15 H+ + Acetoacetyl-ACP + 7 Malonyl-acyl-carrierprotein- in the cytosol. Fatty acid biosynthesis (n-C18:0), no gene assigned.
- Malonyl-acyl-carrierprotein- + 8-methyl-decanoyl-ACP → CO2 + ACP + 10-methyl-3-oxo-dodecanoyl-ACP in the cytosol. 8-methyl-decanoyl-ACP:malonyl-[acyl-carrier-protein] C-acyltransferase (decarboxylating) (EC 2.3.1.0), no gene assigned.
- 2-Methylbutyryl-CoA + ACP → CoA + H+ + 2-methylbutyryl-ACP in the cytosol. 2-methylbutanoyl-CoA:[acyl-carrier-protein] transferase (EC 2.3.1.0), no gene assigned.
- Malonyl-acyl-carrierprotein- + 2-methylbutyryl-ACP → CO2 + ACP + 4-methyl-3-oxo-hexanoyl-ACP in the cytosol. 4-methyl-3-oxo-hexanoyl-ACP:malonyl-[acyl-carrier-protein] C-acyltransferase (decarboxylating) (EC 2.3.1.0), no gene assigned.
- Isovaleryl-CoA + ACP → CoA + H+ + isovaleryl-ACP in the cytosol. 3-methylbutanoyl-CoA:[acyl-carrier-protein] transferase (EC 2.3.1.0), no gene assigned.
- Malonyl-acyl-carrierprotein- + isovaleryl-ACP → CO2 + ACP + 5-methyl-3-oxo-hexanoyl-ACP in the cytosol. 3-methylbutanoyl-ACP:malonyl-[acyl-carrier-protein] C-acyltransferase (decarboxylating) (EC 2.3.1.0), no gene assigned.
- NADPH + H+ + 4-methyl-3-oxo-hexanoyl-ACP → NADP + 4-methyl-3-hydroxy-hexanoyl-ACP in the cytosol. 4-methyl-3-oxo-hexanoyl-ACP:NADP+ oxidoreductase (EC 1.1.1.0), no gene assigned.
- 4-methyl-3-hydroxy-hexanoyl-ACP → H2O + 4-methyl-trans-hex-2-enoyl-ACP in the cytosol. 4-methyl-3-hydroxy-hexanoyl-ACP hydro-lyase (EC 4.2.1.0), no gene assigned.
- NADH + H+ + 4-methyl-trans-hex-2-enoyl-ACP → NAD + 4-methyl-hexanoyl-ACP in the cytosol. 4-methyl-trans-hex-2-enoyl-ACP:NAD+ oxidoreductase (A-specific) (EC 1.3.1.0), no gene assigned.
- Malonyl-acyl-carrierprotein- + 4-methyl-hexanoyl-ACP → CO2 + ACP + 6-methyl-3-oxo-octanoyl-ACP in the cytosol. 4-methyl-hexanoyl-ACP:malonyl-[acyl-carrier-protein] C-acyltransferase (decarboxylating) (EC 2.3.1.0), no gene assigned.
- NADPH + H+ + 6-methyl-3-oxo-octanoyl-ACP → NADP + 6-methyl-3-hydroxy-octanoyl-ACP in the cytosol. 6-methyl-3-oxo-octanoyl-ACP:NADP+ oxidoreductase (EC 1.1.1.0), no gene assigned.
- 6-methyl-3-hydroxy-octanoyl-ACP → H2O + 6-methyl-trans-oct-2-enoyl-ACP in the cytosol. 6-methyl-3-hydroxy-octanoyl-ACP hydro-lyase (EC 4.2.1.0), no gene assigned.
- NADH + H+ + 6-methyl-trans-oct-2-enoyl-ACP → NAD + 6-methyl-octanoyl-ACP in the cytosol. 6-methyl-trans-oct-2-enoyl-ACP:NAD+ oxidoreductase (A-specific) (EC 1.3.1.0), no gene assigned.
- Malonyl-acyl-carrierprotein- + 6-methyl-octanoyl-ACP → CO2 + ACP + 8-methyl-3-oxo-decanoyl-ACP in the cytosol. 6-methyl-octanoyl-ACP:malonyl-[acyl-carrier-protein] C-acyltransferase (decarboxylating) (EC 2.3.1.0), no gene assigned.
- NADPH + H+ + 8-methyl-3-oxo-decanoyl-ACP → NADP + 8-methyl-3-hydroxy-decanoyl-ACP in the cytosol. 8-methyl-3-oxo-decanoyl-ACP:NADP+ oxidoreductase (EC 1.1.1.0), no gene assigned.
- 8-methyl-3-hydroxy-decanoyl-ACP → H2O + 8-methyl-trans-dec-2-enoyl-ACP in the cytosol. 8-methyl-3-hydroxy-decanoyl-ACP hydro-lyase (EC 4.2.1.0), no gene assigned.
- NADH + H+ + 8-methyl-trans-dec-2-enoyl-ACP → NAD + 8-methyl-decanoyl-ACP in the cytosol. 8-methyl-trans-dec-2-enoyl-ACP:NAD+ oxidoreductase (A-specific) (EC 1.3.1.0), no gene assigned.
- NADPH + H+ + 10-methyl-3-oxo-dodecanoyl-ACP → NADP + 10-methyl-3-hydroxy-dodecanoyl-ACP in the cytosol. 10-methyl-3-oxo-dodecanoyl-ACP:NADP+ oxidoreductase (EC 1.1.1.0), no gene assigned.
- 10-methyl-3-hydroxy-dodecanoyl-ACP → H2O + 10-methyl-trans-dodec-2-enoyl-ACP in the cytosol. 10-methyl-3-hydroxy-dodecanoyl-ACP hydro-lyase (EC 4.2.1.0), no gene assigned.
- NADH + H+ + 10-methyl-trans-dodec-2-enoyl-ACP → NAD + 10-methyl-dodecanoyl-ACP in the cytosol. 10-methyl-trans-dodec-2-enoyl-ACP:NAD+ oxidoreductase (A-specific) (EC 1.3.1.0), no gene assigned.
- Malonyl-acyl-carrierprotein- + 10-methyl-dodecanoyl-ACP → CO2 + ACP + 12-methyl-3-oxo-tetra-decanoyl-ACP in the cytosol. 10-methyl-dodecanoyl-ACP:malonyl-[acyl-carrier-protein] C-acyltransferase (decarboxylating) (EC 2.3.1.0), no gene assigned.
- NADPH + H+ + 12-methyl-3-oxo-tetra-decanoyl-ACP → NADP + 12-methyl-3-hydroxy-tetra-decanoyl-ACP in the cytosol. 12-methyl-3-oxo-tetra-decanoyl-ACP:NADP+ oxidoreductase (EC 1.1.1.0), no gene assigned.
- 12-methyl-3-hydroxy-tetra-decanoyl-ACP → H2O + 12-methyl-trans-tetra-dec-2-enoyl-ACP in the cytosol. 12-methyl-3-hydroxy-tetra-decanoyl-ACP hydro-lyase (EC 4.2.1.0), no gene assigned.
- NADH + H+ + 12-methyl-trans-tetra-dec-2-enoyl-ACP → NAD + 12-methyl-tetra-decanoyl-ACP in the cytosol. 12-methyl-trans-tetra-dec-2-enoyl-ACP:NAD+ oxidoreductase (A-specific) (EC 1.3.1.0), no gene assigned.
- Malonyl-acyl-carrierprotein- + 12-methyl-tetra-decanoyl-ACP → CO2 + ACP + 14-methyl-3-oxo-hexa-decanoyl-ACP in the cytosol. 12-methyl-tetra-decanoyl-ACP:malonyl-[acyl-carrier-protein] C-acyltransferase (decarboxylating) (EC 2.3.1.0), no gene assigned.
- NADPH + H+ + 14-methyl-3-oxo-hexa-decanoyl-ACP → NADP + 14-methyl-3-hydroxy-hexa-decanoyl-ACP in the cytosol. 14-methyl-3-oxo-hexa-decanoyl-ACP:NADP+ oxidoreductase (EC 1.1.1.0), no gene assigned.
- 14-methyl-3-hydroxy-hexa-decanoyl-ACP → H2O + 14-methyl-trans-hexa-dec-2-enoyl-ACP in the cytosol. 14-methyl-3-hydroxy-hexa-decanoyl-ACP hydro-lyase (EC 4.2.1.0), no gene assigned.
- NADH + H+ + 14-methyl-trans-hexa-dec-2-enoyl-ACP → NAD + 14-methyl-hexa-decanoyl-ACP in the cytosol. 14-methyl-trans-hexa-dec-2-enoyl-ACP:NAD+ oxidoreductase (A-specific) (EC 1.3.1.0), no gene assigned.
- CoA + 2 H+ + 14-methyl-hexa-decanoyl-ACP → fa12coa + ACP in the cytosol. 14-methyl-hexa-decanoyl-ACP:[acyl-carrier-protein] transferase (EC 2.3.1.0), no gene assigned.
- Malonyl-acyl-carrierprotein- + 13-methyl-tetra-decanoyl-ACP → CO2 + ACP + 15-methyl-3-oxo-hexa-decanoyl-ACP in the cytosol. 13-methyl-tetra-decanoyl-ACP:malonyl-[acyl-carrier-protein] C-acyltransferase (decarboxylating) (EC 2.3.1.0), no gene assigned.
- NADPH + H+ + 15-methyl-3-oxo-hexa-decanoyl-ACP → NADP + 15-methyl-3-hydroxy-hexa-decanoyl-ACP in the cytosol. 15-methyl-3-oxo-hexa-decanoyl-ACP:NADP+ oxidoreductase (EC 1.1.1.0), no gene assigned.
- 15-methyl-3-hydroxy-hexa-decanoyl-ACP → H2O + 15-methyl-trans-hexa-dec-2-enoyl-ACP in the cytosol. 15-methyl-3-hydroxy-hexa-decanoyl-ACP hydro-lyase (EC 4.2.1.0), no gene assigned.
- NADH + H+ + 15-methyl-trans-hexa-dec-2-enoyl-ACP → NAD + 15-methyl-hexa-decanoyl-ACP in the cytosol. 15-methyl-trans-hexa-dec-2-enoyl-ACP:NAD+ oxidoreductase (A-specific) (EC 1.3.1.0), no gene assigned.
- CoA + 2 H+ + 15-methyl-hexa-decanoyl-ACP → fa11coa + ACP in the cytosol. 15-methyl-hexa-decanoyl-ACP:[acyl-carrier-protein] transferase (EC 2.3.1.0), no gene assigned.
- Malonyl-acyl-carrierprotein- + 11-methyl-dodecanoyl-ACP → CO2 + ACP + 13-methyl-3-oxo-tetra-decanoyl-ACP in the cytosol. 11-methyl-dodecanoyl-ACP:malonyl-[acyl-carrier-protein] C-acyltransferase (decarboxylating) (EC 2.3.1.0), no gene assigned.
- NADPH + H+ + 13-methyl-3-oxo-tetra-decanoyl-ACP → NADP + 13-methyl-3-hydroxy-tetra-decanoyl-ACP in the cytosol. 13-methyl-3-oxo-tetra-decanoyl-ACP:NADP+ oxidoreductase (EC 1.1.1.0), no gene assigned.
- 13-methyl-3-hydroxy-tetra-decanoyl-ACP → H2O + 13-methyl-trans-tetra-dec-2-enoyl-ACP in the cytosol. 13-methyl-3-hydroxy-tetra-decanoyl-ACP hydro-lyase (EC 4.2.1.0), no gene assigned.
- NADH + H+ + 13-methyl-trans-tetra-dec-2-enoyl-ACP → NAD + 13-methyl-tetra-decanoyl-ACP in the cytosol. 13-methyl-trans-tetra-dec-2-enoyl-ACP:NAD+ oxidoreductase (A-specific) (EC 1.3.1.0), no gene assigned.
- Malonyl-acyl-carrierprotein- + 9-methyl-decanoyl-ACP → CO2 + ACP + 11-methyl-3-oxo-dodecanoyl-ACP in the cytosol. 9-methyl-decanoyl-ACP:malonyl-[acyl-carrier-protein] C-acyltransferase (decarboxylating) (EC 2.3.1.0), no gene assigned.
- NADPH + H+ + 11-methyl-3-oxo-dodecanoyl-ACP → NADP + 11-methyl-3-hydroxy-dodecanoyl-ACP in the cytosol. 11-methyl-3-oxo-dodecanoyl-ACP:NADP+ oxidoreductase (EC 1.1.1.0), no gene assigned.
- 11-methyl-3-hydroxy-dodecanoyl-ACP → H2O + 11-methyl-trans-dodec-2-enoyl-ACP in the cytosol. 11-methyl-3-hydroxy-dodecanoyl-ACP hydro-lyase (EC 4.2.1.0), no gene assigned.
- NADH + H+ + 11-methyl-trans-dodec-2-enoyl-ACP → NAD + 11-methyl-dodecanoyl-ACP in the cytosol. 11-methyl-trans-dodec-2-enoyl-ACP:NAD+ oxidoreductase (A-specific) (EC 1.3.1.0), no gene assigned.
- Malonyl-acyl-carrierprotein- + 7-methyl-octanoyl-ACP → CO2 + ACP + 9-methyl-3-oxo-decanoyl-ACP in the cytosol. 7-methyl-octanoyl-ACP:malonyl-[acyl-carrier-protein] C-acyltransferase (decarboxylating) (EC 2.3.1.0), no gene assigned.
- NADPH + H+ + 9-methyl-3-oxo-decanoyl-ACP → NADP + 9-methyl-3-hydroxy-decanoyl-ACP in the cytosol. 9-methyl-3-oxo-decanoyl-ACP:NADP+ oxidoreductase (EC 1.1.1.0), no gene assigned.
- 9-methyl-3-hydroxy-decanoyl-ACP → H2O + 9-methyl-trans-dec-2-enoyl-ACP in the cytosol. 9-methyl-3-hydroxy-decanoyl-ACP hydro-lyase (EC 4.2.1.0), no gene assigned.
- NADH + H+ + 9-methyl-trans-dec-2-enoyl-ACP → NAD + 9-methyl-decanoyl-ACP in the cytosol. 9-methyl-trans-dec-2-enoyl-ACP:NAD+ oxidoreductase (A-specific) (EC 1.3.1.0), no gene assigned.
- NADPH + H+ + 7-methyl-3-oxo-octanoyl-ACP → NADP + 7-methyl-3-hydroxy-octanoyl-ACP in the cytosol. 7-methyl-3-oxo-octanoyl-ACP:NADP+ oxidoreductase (EC 1.1.1.0), no gene assigned.
- 7-methyl-3-hydroxy-octanoyl-ACP → H2O + 7-methyl-trans-oct-2-enoyl-ACP in the cytosol. 7-methyl-3-hydroxy-octanoyl-ACP hydro-lyase (EC 4.2.1.0), no gene assigned.
- NADH + H+ + 7-methyl-trans-oct-2-enoyl-ACP → NAD + 7-methyl-octanoyl-ACP in the cytosol. 7-methyl-trans-oct-2-enoyl-ACP:NAD+ oxidoreductase (A-specific) (EC 1.3.1.0), no gene assigned.